A KEGG organism pathway
Organism: Eremothecium cymbalariae (Eukaryotes > Fungi > Ascomycetes > Saccharomycetes)
The steps and any description are KEGG's general ones. This genome's genes are matched to them by orthology.
Only part of this genome's gene assignments is listed here.

[Reaction sequence 1]
Step 1: beta-D-Glucose 6-phosphate <=> D-Glucono-1,5-lactone 6-phosphate. beta-D-Glucose 6-phosphate + NADP+ <=> D-Glucono-1,5-lactone 6-phosphate + NADPH + H+ (R02736, EC 1.1.1.363, 1.1.1.49). Catalysed by glucose-6-phosphate 1-dehydrogenase: Ecym_6489. Alternatively: beta-D-Glucose 6-phosphate + NAD+ <=> D-Glucono-1,5-lactone 6-phosphate + NADH + H+ (R10907, EC 1.1.1.363). Catalysed by glucose-6-phosphate 1-dehydrogenase: Ecym_6489.
Step 2: D-Glucono-1,5-lactone 6-phosphate <=> 6-Phospho-D-gluconate. D-Glucono-1,5-lactone 6-phosphate + H2O <=> 6-Phospho-D-gluconate (R02035, EC 3.1.1.31). Catalysed by 6-phosphogluconolactonase: Ecym_2503, Ecym_5572.
Step 3: 6-Phospho-D-gluconate <=> D-Ribulose 5-phosphate. 6-Phospho-D-gluconate + NADP+ <=> D-Ribulose 5-phosphate + CO2 + NADPH + H+ (R01528, EC 1.1.1.44). Catalysed by 6-phosphogluconate dehydrogenase: Ecym_5108. Alternatively: 6-Phospho-D-gluconate + NAD+ <=> D-Ribulose 5-phosphate + CO2 + NADH + H+ (R10221, EC 1.1.1.343). Catalysed by 6-phosphogluconate dehydrogenase: Ecym_5108.
Step 4: D-Ribulose 5-phosphate <=> D-Xylulose 5-phosphate (R01529, EC 5.1.3.1). Catalysed by ribulose-phosphate 3-epimerase: Ecym_5219.
Step 5: From the product of step 3: D-Ribulose 5-phosphate <=> D-Ribose 5-phosphate. D-Ribose 5-phosphate <=> D-Ribulose 5-phosphate (R01056, EC 5.3.1.6). Catalysed by ribose 5-phosphate isomerase A: Ecym_5355.
Step 6: D-Ribose 5-phosphate + D-Xylulose 5-phosphate <=> Sedoheptulose 7-phosphate + D-Glyceraldehyde 3-phosphate. Sedoheptulose 7-phosphate + D-Glyceraldehyde 3-phosphate <=> D-Ribose 5-phosphate + D-Xylulose 5-phosphate (R01641, EC 2.2.1.1). Catalysed by transketolase: Ecym_3454.
Step 7: Sedoheptulose 7-phosphate + D-Glyceraldehyde 3-phosphate <=> D-Erythrose 4-phosphate + D-Fructose 6-phosphate (R08575, EC 2.2.1.2). Catalysed by transaldolase: Ecym_6140.
Step 8: D-Erythrose 4-phosphate + D-Xylulose 5-phosphate <=> D-Fructose 6-phosphate + D-Glyceraldehyde 3-phosphate. D-Fructose 6-phosphate + D-Glyceraldehyde 3-phosphate <=> D-Erythrose 4-phosphate + D-Xylulose 5-phosphate (R01067, EC 2.2.1.1). Catalysed by transketolase: Ecym_3454.
Step 9: D-Fructose 6-phosphate <=> alpha-D-Glucose 6-phosphate. alpha-D-Glucose 6-phosphate <=> D-Fructose 6-phosphate (R13199, EC 5.3.1.9). Catalysed by glucose-6-phosphate isomerase: Ecym_7041.
Step 10: alpha-D-Glucose 6-phosphate <=> beta-D-Glucose 6-phosphate (R02739, EC 5.1.3.15, 5.3.1.9). Catalysed by glucose-6-phosphate 1-epimerase: Ecym_7415; glucose-6-phosphate isomerase: Ecym_7041.

[Reaction sequence 2]
Step 1: Sulfate <=> Adenylyl sulfate. ATP + Sulfate <=> Diphosphate + Adenylyl sulfate (R00529, EC 2.7.7.4). Catalysed by sulfate adenylyltransferase: Ecym_4786.
Step 2: Adenylyl sulfate <=> 3'-Phosphoadenylyl sulfate. ATP + Adenylyl sulfate <=> ADP + 3'-Phosphoadenylyl sulfate (R00509, EC 2.7.1.25). Catalysed by adenylylsulfate kinase: Ecym_2447.
Step 3: 3'-Phosphoadenylyl sulfate <=> Sulfite. Thioredoxin + 3'-Phosphoadenylyl sulfate <=> Thioredoxin disulfide + Sulfite + Adenosine 3',5'-bisphosphate (R02021, EC 1.8.4.8). Catalysed by phosphoadenosine phosphosulfate reductase: Ecym_2602.
Step 4: Sulfite <=> Hydrogen sulfide. Hydrogen sulfide + 3 NADP+ + 3 H2O <=> Sulfite + 3 NADPH + 3 H+ (R00858, EC 1.8.1.2). Catalysed by sulfite reductase (NADPH) flavoprotein alpha-component: Ecym_4391; sulfite reductase (NADPH) hemoprotein beta-component: Ecym_5152.

[Reaction sequence 3 (genes listed for only part of it)]
Step 1: CO2 + D-Ribulose 1,5-bisphosphate <=> 3-Phospho-D-glycerate. Reaction R00024.
Step 2: 3-Phospho-D-glycerate <=> 3-Phospho-D-glyceroyl phosphate. ATP + 3-Phospho-D-glycerate <=> ADP + 3-Phospho-D-glyceroyl phosphate (R01512, EC 2.7.2.3). Catalysed by phosphoglycerate kinase: Ecym_1341.
Step 3: 3-Phospho-D-glyceroyl phosphate <=> D-Glyceraldehyde 3-phosphate. D-Glyceraldehyde 3-phosphate + Orthophosphate + NAD+ <=> 3-Phospho-D-glyceroyl phosphate + NADH + H+ (R01061, EC 1.2.1.12). Catalysed by glyceraldehyde 3-phosphate dehydrogenase (phosphorylating): Ecym_5330.
Step 4: D-Glyceraldehyde 3-phosphate <=> Glycerone phosphate (R01015, EC 5.3.1.1). Catalysed by triosephosphate isomerase (TIM): Ecym_2666.
Step 5: D-Glyceraldehyde 3-phosphate + Glycerone phosphate <=> D-Fructose 1,6-bisphosphate. D-Fructose 1,6-bisphosphate <=> Glycerone phosphate + D-Glyceraldehyde 3-phosphate (R01068, EC 4.1.2.13). Catalysed by fructose-bisphosphate aldolase, class II: Ecym_4569.
Step 6: D-Fructose 1,6-bisphosphate <=> D-Fructose 6-phosphate. D-Fructose 1,6-bisphosphate + H2O <=> D-Fructose 6-phosphate + Orthophosphate (R00762, EC 3.1.3.11). Catalysed by fructose-1,6-bisphosphatase I: Ecym_2774.
Step 7: D-Fructose 6-phosphate + D-Glyceraldehyde 3-phosphate <=> D-Erythrose 4-phosphate + D-Xylulose 5-phosphate. Reaction R01067 (Ecym_3454), as in step 8 of reaction sequence 1.
Step 8: D-Erythrose 4-phosphate + Glycerone phosphate <=> Sedoheptulose 1,7-bisphosphate. Sedoheptulose 1,7-bisphosphate <=> Glycerone phosphate + D-Erythrose 4-phosphate (R01829, EC 4.1.2.13). Catalysed by fructose-bisphosphate aldolase, class II: Ecym_4569.
Step 9: From the product of step 7: D-Erythrose 4-phosphate + D-Fructose 6-phosphate <=> Sedoheptulose 7-phosphate + D-Glyceraldehyde 3-phosphate. Reaction R08575 (Ecym_6140), as in step 7 of reaction sequence 1.
Step 10: From the product of step 8: Sedoheptulose 1,7-bisphosphate <=> Sedoheptulose 7-phosphate. Reaction R01845.
Step 11: Sedoheptulose 7-phosphate + D-Glyceraldehyde 3-phosphate <=> D-Ribose 5-phosphate + D-Xylulose 5-phosphate. Reaction R01641 (Ecym_3454), as in step 6 of reaction sequence 1.
Step 12: D-Ribose 5-phosphate <=> D-Ribulose 5-phosphate. Reaction R01056 (Ecym_5355), as in step 5 of reaction sequence 1.
Step 13: From the product of step 11: D-Xylulose 5-phosphate <=> D-Ribulose 5-phosphate. Reaction R01529 (Ecym_5219), as in step 4 of reaction sequence 1.
Step 14: D-Ribulose 5-phosphate <=> D-Ribulose 1,5-bisphosphate. Reaction R01523.

[Reaction sequence 4 (genes listed for only part of it)]
Step 1: Phosphoenolpyruvate <=> Oxaloacetate. Reaction R00345.
Step 2: Oxaloacetate <=> L-Aspartate. L-Aspartate + 2-Oxoglutarate <=> Oxaloacetate + L-Glutamate (R00355, EC 2.6.1.1). Catalysed by aspartate aminotransferase, cytoplasmic: Ecym_6087; aspartate aminotransferase, mitochondrial: Ecym_7397.
Step 3: L-Aspartate <=> Oxaloacetate. Reaction R00355 (Ecym_6087, Ecym_7397), as in step 2 of reaction sequence 4.
Step 4: Oxaloacetate <=> Phosphoenolpyruvate. ATP + Oxaloacetate <=> ADP + Phosphoenolpyruvate + CO2 (R00341, EC 4.1.1.49). Catalysed by phosphoenolpyruvate carboxykinase (ATP): Ecym_4013.

[Further reactions]
Acetyl-CoA <=> Malonyl-CoA. ATP + Acetyl-CoA + HCO3- <=> ADP + Orthophosphate + Malonyl-CoA (R00742, EC 6.4.1.2). Catalysed by acetyl-CoA carboxylase / biotin carboxylase 1: Ecym_2107.
Succinate <=> Fumarate. Quinone + Succinate <=> Hydroquinone + Fumarate (R02164, EC 1.3.5.1). Catalysed by succinate dehydrogenase (ubiquinone) flavoprotein subunit: Ecym_8248; succinate dehydrogenase (ubiquinone) iron-sulfur subunit: Ecym_8411; succinate dehydrogenase (ubiquinone) cytochrome b560 subunit: Ecym_6091; succinate dehydrogenase (ubiquinone) membrane anchor subunit: Ecym_4190.
Fumarate <=> (S)-Malate. (S)-Malate <=> Fumarate + H2O (R01082, EC 4.2.1.2). Catalysed by fumarate hydratase, class II: Ecym_3016.
Acetoacetyl-CoA <=> Acetyl-CoA. 2 Acetyl-CoA <=> CoA + Acetoacetyl-CoA (R00238, EC 2.3.1.9). Catalysed by acetyl-CoA C-acetyltransferase: Ecym_6042.
Pyruvate <=> Oxaloacetate. ATP + Pyruvate + HCO3- <=> ADP + Orthophosphate + Oxaloacetate (R00344, EC 6.4.1.1). Catalysed by pyruvate carboxylase: Ecym_3071.
Oxaloacetate <=> (S)-Malate. (S)-Malate + NAD+ <=> Oxaloacetate + NADH + H+ (R00342, EC 1.1.1.37). Catalysed by malate dehydrogenase: Ecym_2046, Ecym_3407.
2-Oxoglutarate <=> Isocitrate. Isocitrate + NADP+ <=> 2-Oxoglutarate + CO2 + NADPH + H+ (R00267, EC 1.1.1.42). Catalysed by isocitrate dehydrogenase: Ecym_1306, Ecym_3265.
Isocitrate <=> cis-Aconitate. Isocitrate <=> cis-Aconitate + H2O (R01900, EC 4.2.1.3). Catalysed by aconitate hydratase: Ecym_8368.
cis-Aconitate <=> Citrate. Citrate <=> cis-Aconitate + H2O (R01325, EC 4.2.1.3). Catalysed by aconitate hydratase: Ecym_8368.
2-Oxoglutarate + Acetyl-CoA <=> (R)-2-Hydroxybutane-1,2,4-tricarboxylate. Acetyl-CoA + H2O + 2-Oxoglutarate <=> (R)-2-Hydroxybutane-1,2,4-tricarboxylate + CoA (R00271, EC 2.3.3.14). Catalysed by homocitrate synthase: Ecym_8045.
(R)-2-Hydroxybutane-1,2,4-tricarboxylate <=> (Z)-But-1-ene-1,2,4-tricarboxylate. (R)-2-Hydroxybutane-1,2,4-tricarboxylate <=> (Z)-But-1-ene-1,2,4-tricarboxylate + H2O (R03444, EC 4.2.1.-). Catalysed by homoaconitase: Ecym_8142.
(Z)-But-1-ene-1,2,4-tricarboxylate <=> Homoisocitrate. Homoisocitrate <=> (Z)-But-1-ene-1,2,4-tricarboxylate + H2O (R04371, EC 4.2.1.36). Catalysed by homoaconitate hydratase: Ecym_5123.
Homoisocitrate <=> 2-Oxoadipate. Homoisocitrate + NAD+ <=> 2-Oxoadipate + CO2 + NADH + H+ (R01934, EC 1.1.1.87). Catalysed by homoisocitrate dehydrogenase: Ecym_3326.
Oxaloacetate + Acetyl-CoA <=> Citrate. Citrate + CoA <=> Acetyl-CoA + H2O + Oxaloacetate (R00351, EC 2.3.3.1). Catalysed by citrate synthase: Ecym_1280.
Isocitrate <=> Oxalosuccinate. Isocitrate + NADP+ <=> Oxalosuccinate + NADPH + H+ (R01899, EC 1.1.1.42). Catalysed by isocitrate dehydrogenase: Ecym_1306, Ecym_3265.
Oxalosuccinate <=> 2-Oxoglutarate. Oxalosuccinate <=> 2-Oxoglutarate + CO2 (R00268, EC 1.1.1.42). Catalysed by isocitrate dehydrogenase: Ecym_1306, Ecym_3265.
5-Oxopentanoate <=> Glutarate. 5-Oxopentanoate + NAD+ + H2O <=> Glutarate + NADH + H+ (R02401, EC 1.2.1.20). Catalysed by succinate-semialdehyde dehydrogenase / glutarate-semialdehyde dehydrogenase: Ecym_5303.
Glycine <=> L-Serine. 5,10-Methylenetetrahydrofolate + Glycine + H2O <=> Tetrahydrofolate + L-Serine (R00945, EC 2.1.2.1). Catalysed by glycine hydroxymethyltransferase: Ecym_1505, Ecym_6310.
2-Phospho-D-glycerate <=> Phosphoenolpyruvate. 2-Phospho-D-glycerate <=> Phosphoenolpyruvate + H2O (R00658, EC 4.2.1.11). Catalysed by enolase 1/2/3: Ecym_5102.
Pyruvate <=> L-Alanine. L-Alanine + 2-Oxoglutarate <=> Pyruvate + L-Glutamate (R00258, EC 2.6.1.2). Catalysed by alanine transaminase: Ecym_4307.
Acetate <=> Acetyl-CoA. ATP + Acetate + CoA <=> AMP + Diphosphate + Acetyl-CoA (R00235, EC 6.2.1.1). Catalysed by acetyl-CoA synthetase: Ecym_4207, Ecym_5013.
Formate + Tetrahydrofolate <=> 10-Formyltetrahydrofolate. Tetrahydrofolate + Formate + ATP <=> ADP + Orthophosphate + 10-Formyltetrahydrofolate (R00943, EC 6.3.4.3). Catalysed by methylenetetrahydrofolate dehydrogenase (NADP+) / methenyltetrahydrofolate cyclohydrolase / formyltetrahydrofolate synthetase: Ecym_7378, Ecym_7435.
10-Formyltetrahydrofolate <=> 5,10-Methenyltetrahydrofolate. 5,10-Methenyltetrahydrofolate + H2O <=> 10-Formyltetrahydrofolate + H+ (R01655, EC 3.5.4.9). Catalysed by methylenetetrahydrofolate dehydrogenase (NADP+) / methenyltetrahydrofolate cyclohydrolase / formyltetrahydrofolate synthetase: Ecym_7378, Ecym_7435.
5,10-Methenyltetrahydrofolate <=> 5,10-Methylenetetrahydrofolate. 5,10-Methylenetetrahydrofolate + NADP+ <=> 5,10-Methenyltetrahydrofolate + NADPH (R01220, EC 1.5.1.5). Catalysed by methylenetetrahydrofolate dehydrogenase (NADP+) / methenyltetrahydrofolate cyclohydrolase / formyltetrahydrofolate synthetase: Ecym_7378, Ecym_7435.
(2R)-3-Sulfolactate <=> 3-Sulfopyruvate. (2R)-3-Sulfolactate + NAD+ <=> 3-Sulfopyruvate + NADH + H+ (R07136, EC 1.1.1.37). Catalysed by malate dehydrogenase: Ecym_2046, Ecym_3407.
L-Aspartate <=> 4-Phospho-L-aspartate. ATP + L-Aspartate <=> ADP + 4-Phospho-L-aspartate (R00480, EC 2.7.2.4). Catalysed by aspartate kinase: Ecym_4347.
4-Phospho-L-aspartate <=> L-Aspartate 4-semialdehyde. L-Aspartate 4-semialdehyde + Orthophosphate + NADP+ <=> 4-Phospho-L-aspartate + NADPH + H+ (R02291, EC 1.2.1.11). Catalysed by aspartate-semialdehyde dehydrogenase: Ecym_4234.
Glycerone <=> Glycerone phosphate. ATP + Glycerone <=> ADP + Glycerone phosphate (R01011, EC 2.7.1.29). Catalysed by triose/dihydroxyacetone kinase / FAD-AMP lyase (cyclizing): Ecym_1148.
D-Fructose 6-phosphate <=> D-Fructose 1,6-bisphosphate. ATP + D-Fructose 6-phosphate <=> ADP + D-Fructose 1,6-bisphosphate (R00756, EC 2.7.1.11). Catalysed by 6-phosphofructokinase 1: Ecym_2114, Ecym_3522.
2-Methylcitrate <=> (Z)-But-2-ene-1,2,3-tricarboxylate. 2-Methylcitrate <=> (Z)-But-2-ene-1,2,3-tricarboxylate + H2O (R04424, EC 4.2.1.79). Catalysed by 2-methylcitrate dehydratase: Ecym_7330.
Acetaldehyde <=> Acetate. Acetaldehyde + NAD+ + H2O <=> Acetate + NADH + H+ (R00710, EC 1.2.1.3). Catalysed by aldehyde dehydrogenase (NAD+): Ecym_3381, Ecym_5004.
Succinate <=> Succinyl-CoA. ITP + Succinate + CoA <=> IDP + Orthophosphate + Succinyl-CoA (R00727, EC 6.2.1.4). Catalysed by succinyl-CoA synthetase alpha subunit: Ecym_4557; succinyl-CoA synthetase beta subunit: Ecym_5568.
(S)-Malate <=> Glyoxylate. (S)-Malate + CoA <=> Acetyl-CoA + H2O + Glyoxylate (R00472, EC 2.3.3.9). Catalysed by malate synthase: Ecym_5429.
Pyruvate <=> Phosphoenolpyruvate. ATP + Pyruvate <=> ADP + Phosphoenolpyruvate (R00200, EC 2.7.1.40). Catalysed by pyruvate kinase: Ecym_5053.
Pyruvate <=> Acetyl-CoA. Pyruvate + CoA + NAD+ <=> Acetyl-CoA + CO2 + NADH + H+ (R00209, EC 1.2.1.104). Catalysed by pyruvate dehydrogenase E1 component subunit alpha: Ecym_3509; pyruvate dehydrogenase E1 component subunit beta: Ecym_3066; dihydrolipoyl dehydrogenase: Ecym_1455; pyruvate dehydrogenase E2 component (dihydrolipoyllysine-residue acetyltransferase): Ecym_5391.
Succinate semialdehyde <=> Succinate. Succinate semialdehyde + NAD+ + H2O <=> Succinate + NADH + H+ (R00713, EC 1.2.1.16). Catalysed by succinate-semialdehyde dehydrogenase / glutarate-semialdehyde dehydrogenase: Ecym_5303.
Succinate semialdehyde <=> Succinate. Succinate semialdehyde + NADP+ + H2O <=> Succinate + NADPH + H+ (R00714, EC 1.2.1.16, 1.2.1.79). Catalysed by succinate-semialdehyde dehydrogenase / glutarate-semialdehyde dehydrogenase: Ecym_5303.
L-Glutamate <=> L-Glutamine. 2 L-Glutamate + NAD+ <=> L-Glutamine + 2-Oxoglutarate + NADH + H+ (R00093, EC 1.4.1.14). Catalysed by glutamate synthase (NADH): Ecym_4713.
L-Glutamate <=> 2-Oxoglutarate. L-Glutamate + NAD+ + H2O <=> 2-Oxoglutarate + Ammonia + NADH + H+ (R00243, EC 1.4.1.2). Catalysed by glutamate dehydrogenase: Ecym_7287.
2-Oxoglutarate <=> Succinyl-CoA. 2-Oxoglutarate + CoA + NAD+ <=> Succinyl-CoA + CO2 + NADH + H+ (R08549, EC 1.2.1.105). Catalysed by 2-oxoglutarate dehydrogenase E1 component: Ecym_5401; dihydrolipoyl dehydrogenase: Ecym_1455; 2-oxoglutarate dehydrogenase E2 component (dihydrolipoamide succinyltransferase): Ecym_4259.
L-Glutamate <=> L-Glutamyl-tRNA(Glu). tRNA(Glu) + L-Glutamate + ATP <=> L-Glutamyl-tRNA(Glu) + Diphosphate + AMP (R05578, EC 6.1.1.17). Catalysed by glutamyl-tRNA synthetase: Ecym_2626.
5-Aminolevulinate <=> Porphobilinogen. 2 5-Aminolevulinate <=> Porphobilinogen + 2 H2O (R00036, EC 4.2.1.24). Catalysed by porphobilinogen synthase: Ecym_7339.
Porphobilinogen <=> Hydroxymethylbilane. 4 Porphobilinogen + H2O <=> Hydroxymethylbilane + 4 Ammonia (R00084, EC 2.5.1.61). Catalysed by hydroxymethylbilane synthase: Ecym_5122.
Hydroxymethylbilane <=> Uroporphyrinogen III. Hydroxymethylbilane <=> Uroporphyrinogen III + H2O (R03165, EC 4.2.1.75). Catalysed by uroporphyrinogen-III synthase: Ecym_6242.
Uroporphyrinogen III <=> Precorrin 2. 2 S-Adenosyl-L-methionine + Uroporphyrinogen III <=> 2 S-Adenosyl-L-homocysteine + Precorrin 2 (R03194, EC 2.1.1.107). Catalysed by uroporphyrin-III C-methyltransferase: Ecym_5481.
Precorrin 2 <=> Sirohydrochlorin. Precorrin 2 + NAD+ <=> Sirohydrochlorin + NADH + H+ (R03947, EC 1.3.1.76). Catalysed by precorrin-2 dehydrogenase / sirohydrochlorin ferrochelatase: Ecym_3081.
Isocitrate <=> Glyoxylate. Isocitrate <=> Succinate + Glyoxylate (R00479, EC 4.1.3.1). Catalysed by isocitrate/methylisocitrate lyase: Ecym_4328.
Isocitrate <=> 2-Oxoglutarate. Isocitrate + NAD+ <=> 2-Oxoglutarate + CO2 + NADH + H+ (R00709, EC 1.1.1.41). Catalysed by isocitrate dehydrogenase (NAD+): Ecym_2313, Ecym_3316.
3-Phospho-D-glycerate <=> 3-Phosphonooxypyruvate. 3-Phospho-D-glycerate + NAD+ <=> 3-Phosphonooxypyruvate + NADH + H+ (R01513, EC 1.1.1.95). Catalysed by D-3-phosphoglycerate dehydrogenase / 2-oxoglutarate reductase: Ecym_8022.
D-Ribose 5-phosphate <=> 5-Phospho-alpha-D-ribose 1-diphosphate. ATP + D-Ribose 5-phosphate <=> AMP + 5-Phospho-alpha-D-ribose 1-diphosphate (R01049, EC 2.7.6.1). Catalysed by ribose-phosphate pyrophosphokinase: Ecym_3241, Ecym_4684, Ecym_5240, Ecym_7243.
Hydrogen sulfide + O-Acetyl-L-serine <=> Acetate + L-Cysteine. O-Acetyl-L-serine + Hydrogen sulfide <=> L-Cysteine + Acetate (R00897, EC 2.5.1.47). Catalysed by cysteine synthase: Ecym_6283, Ecym_7351; O-acetylhomoserine/O-acetylserine sulfhydrylase: Ecym_8365.
L-Serine <=> 5,10-Methylenetetrahydromethanopterin. L-Serine + 5,6,7,8-Tetrahydromethanopterin <=> 5,10-Methylenetetrahydromethanopterin + Glycine + H2O (R09099, EC 2.1.2.1). Catalysed by glycine hydroxymethyltransferase: Ecym_1505, Ecym_6310.
2-Phospho-D-glycerate <=> 3-Phospho-D-glycerate (R01518, EC 5.4.2.11). Catalysed by 2,3-bisphosphoglycerate-dependent phosphoglycerate mutase: Ecym_5246, Ecym_8244.
alpha-D-Glucose 6-phosphate <=> beta-D-Fructose 6-phosphate (R02740, EC 5.3.1.9). Catalysed by glucose-6-phosphate isomerase: Ecym_7041.
S-(Hydroxymethyl)glutathione <=> S-Formylglutathione. S-(Hydroxymethyl)glutathione + NAD+ <=> S-Formylglutathione + NADH + H+ (R06983, EC 1.1.1.284). Catalysed by S-(hydroxymethyl)glutathione dehydrogenase / alcohol dehydrogenase: Ecym_4723.
S-Formylglutathione <=> Formate. S-Formylglutathione + H2O <=> Formate + Glutathione (R00527, EC 3.1.2.12). Catalysed by S-formylglutathione hydrolase: Ecym_6278.
5-Methyltetrahydrofolate <=> 5,10-Methylenetetrahydrofolate. 5-Methyltetrahydrofolate + NADP+ <=> 5,10-Methylenetetrahydrofolate + NADPH + H+ (R01224, EC 1.5.1.53). Catalysed by methylenetetrahydrofolate reductase (NADPH): Ecym_1400, Ecym_3063.
(S)-Allantoin <=> Allantoate. (S)-Allantoin + H2O <=> Allantoate (R02425, EC 3.5.2.5). Catalysed by allantoinase: Ecym_5256.
Allantoate <=> (S)-Ureidoglycolate + Urea. Allantoate + H2O <=> (S)-Ureidoglycolate + Urea (R02422, EC 3.5.3.4). Catalysed by allantoicase: Ecym_1126.
Ammonia <=> L-Glutamine. ATP + L-Glutamate + Ammonia <=> ADP + Orthophosphate + L-Glutamine (R00253, EC 6.3.1.2). Catalysed by glutamine synthetase: Ecym_4661.
Sulfate <=> Adenylyl sulfate. ADP + Sulfate <=> Orthophosphate + Adenylyl sulfate (R00530, EC 2.7.7.5). Catalysed by sulfate adenylyltransferase (ADP) / ATP adenylyltransferase: Ecym_1023.
3'-Phosphoadenylyl sulfate <=> Adenylyl sulfate. 3'-Phosphoadenylyl sulfate + H2O <=> Adenylyl sulfate + Orthophosphate (R00508, EC 3.1.3.7). Catalysed by 3'(2'), 5'-bisphosphate nucleotidase: Ecym_3552.
O-Succinyl-L-homoserine + Hydrogen sulfide <=> L-Homocysteine + Succinate (R01288, EC 2.5.1.48). Catalysed by cystathionine gamma-synthase: Ecym_5169.
Thiosulfate <=> Sulfite. Thiosulfate + Cyanide ion <=> Sulfite + Thiocyanate (R01931, EC 2.8.1.1). Catalysed by thiosulfate/3-mercaptopyruvate sulfurtransferase: Ecym_2381.
D-Glucose 1-phosphate <=> UDP-glucose. UTP + D-Glucose 1-phosphate <=> Diphosphate + UDP-glucose (R00289, EC 2.7.7.9). Catalysed by UTP--glucose-1-phosphate uridylyltransferase: Ecym_7240.
O-Phospho-L-serine <=> L-Serine. O-Phospho-L-serine + H2O <=> L-Serine + Orthophosphate (R00582, EC 3.1.3.3). Catalysed by phosphoserine phosphatase: Ecym_7387.
Ethanol <=> Acetaldehyde. Ethanol + NADP+ <=> Acetaldehyde + NADPH + H+ (R00746, EC 1.1.1.2). Catalysed by alcohol dehydrogenase (NADP+): Ecym_1093.
Ethanol <=> Acetaldehyde. Ethanol + NAD+ <=> Acetaldehyde + NADH + H+ (R00754, EC 1.1.1.1). Catalysed by S-(hydroxymethyl)glutathione dehydrogenase / alcohol dehydrogenase: Ecym_4723; alcohol dehydrogenase, propanol-preferring: Ecym_5331, Ecym_7391.
D-Fructose 1-phosphate <=> Glycerone phosphate. D-Fructose 1-phosphate <=> Glycerone phosphate + D-Glyceraldehyde (R02568, EC 4.1.2.13). Catalysed by fructose-bisphosphate aldolase, class II: Ecym_4569.
beta-D-Glucose <=> beta-D-Glucose 6-phosphate. ATP + beta-D-Glucose <=> ADP + beta-D-Glucose 6-phosphate (R01600, EC 2.7.1.1). Catalysed by hexokinase: Ecym_1038, Ecym_1144, Ecym_6001.
alpha-D-Glucose <=> alpha-D-Glucose 6-phosphate. ATP + alpha-D-Glucose <=> ADP + alpha-D-Glucose 6-phosphate (R01786, EC 2.7.1.1). Catalysed by hexokinase: Ecym_1038, Ecym_1144, Ecym_6001.
D-Glucose 1-phosphate <=> alpha-D-Glucose 6-phosphate (R00959, EC 5.4.2.2). Catalysed by phosphoglucomutase: Ecym_2475, Ecym_4611.
Pyridoxamine <=> Pyridoxal. Pyridoxamine + H2O + Oxygen <=> Pyridoxal + Ammonia + Hydrogen peroxide (R01710, EC 1.4.3.5). Catalysed by pyridoxamine 5'-phosphate oxidase: Ecym_6030.
Pyridoxine <=> Pyridoxal. Pyridoxine + Oxygen <=> Pyridoxal + Hydrogen peroxide (R01711, EC 1.4.3.5). Catalysed by pyridoxamine 5'-phosphate oxidase: Ecym_6030.
L-Homoserine <=> O-Phospho-L-homoserine. ATP + L-Homoserine <=> ADP + O-Phospho-L-homoserine (R01771, EC 2.7.1.39). Catalysed by homoserine kinase: Ecym_8229.
O-Phospho-L-homoserine <=> L-Threonine. O-Phospho-L-homoserine + H2O <=> L-Threonine + Orthophosphate (R01466, EC 4.2.3.1). Catalysed by threonine synthase: Ecym_2095.
L-Threonine <=> Glycine. L-Threonine <=> Glycine + Acetaldehyde (R00751, EC 4.1.2.48). Catalysed by threonine aldolase: Ecym_3563, Ecym_7058.
L-Homoserine <=> L-Aspartate 4-semialdehyde. L-Homoserine + NAD+ <=> L-Aspartate 4-semialdehyde + NADH + H+ (R01773, EC 1.1.1.3). Catalysed by homoserine dehydrogenase: Ecym_5149.
L-Homoserine <=> L-Aspartate 4-semialdehyde. L-Homoserine + NADP+ <=> L-Aspartate 4-semialdehyde + NADPH + H+ (R01775, EC 1.1.1.3). Catalysed by homoserine dehydrogenase: Ecym_5149.
L-Homoserine <=> O-Succinyl-L-homoserine. Succinyl-CoA + L-Homoserine <=> CoA + O-Succinyl-L-homoserine (R01777, EC 2.3.1.46). Catalysed by homoserine O-acetyltransferase/O-succinyltransferase: Ecym_1073.
Pectate <=> Digalacturonate. Pectate + H2O <=> Digalacturonate + Pectate (R02360, EC 3.2.1.15). Catalysed by polygalacturonase: Ecym_5224.
6-Hydroxyhexanoic acid <=> Adipate semialdehyde. 6-Hydroxyhexanoic acid + NADP+ <=> Adipate semialdehyde + NADPH + H+ (R05231, EC 1.1.1.2). Catalysed by alcohol dehydrogenase (NADP+): Ecym_1093.
4-Nitrophenyl phosphate <=> 4-Nitrophenol. 4-Nitrophenyl phosphate + H2O <=> 4-Nitrophenol + Orthophosphate (R03024, EC 3.1.3.41). Catalysed by 4-nitrophenyl phosphatase: Ecym_6467.
O-Phospho-L-serine <=> 3-Phosphonooxypyruvate. O-Phospho-L-serine + 2-Oxoglutarate <=> 3-Phosphonooxypyruvate + L-Glutamate (R04173, EC 2.6.1.52). Catalysed by phosphoserine aminotransferase: Ecym_3103.
Protoanemonin <=> cis-Acetylacrylate. Protoanemonin + H2O <=> cis-Acetylacrylate (R05510, EC 3.1.1.45). Catalysed by carboxymethylenebutenolidase: Ecym_5600.
cis-4-Carboxymethylenebut-2-en-4-olide <=> 2-Maleylacetate. cis-4-Carboxymethylenebut-2-en-4-olide + H2O <=> 2-Maleylacetate (R03893, EC 3.1.1.45). Catalysed by carboxymethylenebutenolidase: Ecym_5600.
Chloroacetaldehyde <=> Chloroacetic acid. Chloroacetaldehyde + NAD+ + H2O <=> Chloroacetic acid + NADH + H+ (R05286, EC 1.2.1.3). Catalysed by aldehyde dehydrogenase (NAD+): Ecym_3381, Ecym_5004.
trans-3-Chloro-2-propene-1-ol <=> trans-3-Chloroallyl aldehyde. trans-3-Chloro-2-propene-1-ol + NAD+ <=> trans-3-Chloroallyl aldehyde + NADH + H+ (R05233, EC 1.1.1.1). Catalysed by S-(hydroxymethyl)glutathione dehydrogenase / alcohol dehydrogenase: Ecym_4723; alcohol dehydrogenase, propanol-preferring: Ecym_5331, Ecym_7391.
trans-3-Chloroallyl aldehyde <=> trans-3-Chloroacrylic acid. trans-3-Chloroallyl aldehyde + H2O <=> trans-3-Chloroacrylic acid + 2 H+ (R05237, EC 1.2.1.3). Catalysed by aldehyde dehydrogenase (NAD+): Ecym_3381, Ecym_5004.
cis-3-Chloro-2-propene-1-ol <=> cis-3-Chloroallyl aldehyde. cis-3-Chloro-2-propene-1-ol + NAD+ <=> cis-3-Chloroallyl aldehyde + NADH + H+ (R05234, EC 1.1.1.1). Catalysed by S-(hydroxymethyl)glutathione dehydrogenase / alcohol dehydrogenase: Ecym_4723; alcohol dehydrogenase, propanol-preferring: Ecym_5331, Ecym_7391.
cis-3-Chloroallyl aldehyde <=> cis-3-Chloroacrylic acid. cis-3-Chloroallyl aldehyde + H2O <=> cis-3-Chloroacrylic acid + 2 H+ (R05238, EC 1.2.1.3). Catalysed by aldehyde dehydrogenase (NAD+): Ecym_3381, Ecym_5004.
cis-2-Chloro-4-carboxymethylenebut-2-en-1,4-olide <=> 2-Chloromaleylacetate. cis-2-Chloro-4-carboxymethylenebut-2-en-1,4-olide + H2O <=> 2-Chloromaleylacetate (R05511, EC 3.1.1.45). Catalysed by carboxymethylenebutenolidase: Ecym_5600.
trans-4-Carboxymethylenebut-2-en-4-olide <=> 2-Maleylacetate. trans-4-Carboxymethylenebut-2-en-4-olide + H2O <=> 2-Maleylacetate (R06838, EC 3.1.1.45). Catalysed by carboxymethylenebutenolidase: Ecym_5600.
Urea-1-carboxylate <=> CO2. Urea-1-carboxylate + H2O <=> 2 CO2 + 2 Ammonia (R00005, EC 3.5.1.54). Catalysed by urea carboxylase / allophanate hydrolase: Ecym_1184.
2,5-Dichloro-carboxymethylenebut-2-en-4-olide <=> 2,5-Dichloro-4-oxohex-2-enedioate. 2,5-Dichloro-carboxymethylenebut-2-en-4-olide + H2O <=> 2,5-Dichloro-4-oxohex-2-enedioate (R06835, EC 3.1.1.45). Catalysed by carboxymethylenebutenolidase: Ecym_5600.
1-Hydroxymethylnaphthalene <=> 1-Naphthaldehyde. 1-Hydroxymethylnaphthalene + NAD+ <=> 1-Naphthaldehyde + NADH + H+ (R06917, EC 1.1.1.1). Catalysed by S-(hydroxymethyl)glutathione dehydrogenase / alcohol dehydrogenase: Ecym_4723; alcohol dehydrogenase, propanol-preferring: Ecym_5331, Ecym_7391.
(2-Naphthyl)methanol <=> 2-Naphthaldehyde. (2-Naphthyl)methanol + NAD+ <=> 2-Naphthaldehyde + NADH + H+ (R06927, EC 1.1.1.1). Catalysed by S-(hydroxymethyl)glutathione dehydrogenase / alcohol dehydrogenase: Ecym_4723; alcohol dehydrogenase, propanol-preferring: Ecym_5331, Ecym_7391.
5-Fluoromuconolactone <=> 2-Maleylacetate. 5-Fluoromuconolactone + H2O <=> 2-Maleylacetate + Hydrofluoric acid (R08120, EC 3.1.1.45). Catalysed by carboxymethylenebutenolidase: Ecym_5600.
4-Fluoromuconolactone <=> 2-Maleylacetate. 4-Fluoromuconolactone + H2O <=> 2-Maleylacetate + Hydrofluoric acid (R08121, EC 3.1.1.45). Catalysed by carboxymethylenebutenolidase: Ecym_5600.
2,3,5-Trichlorodienelactone <=> 2,3,5-Trichloromaleylacetate. 2,3,5-Trichlorodienelactone + H2O <=> 2,3,5-Trichloromaleylacetate (R09136, EC 3.1.1.45). Catalysed by carboxymethylenebutenolidase: Ecym_5600.
3-Chloro-2-methyldienelactone <=> 3-Chloro-2-methylmaleylacetate. 3-Chloro-2-methyldienelactone + H2O <=> 3-Chloro-2-methylmaleylacetate (R09220, EC 3.1.1.45). Catalysed by carboxymethylenebutenolidase: Ecym_5600.
2-Chloro-5-methyl-cis-dienelactone <=> 2-Chloro-5-methylmaleylacetate. 2-Chloro-5-methyl-cis-dienelactone + H2O <=> 2-Chloro-5-methylmaleylacetate (R09222, EC 3.1.1.45). Catalysed by carboxymethylenebutenolidase: Ecym_5600.

Name of this pathway: Microbial metabolism in diverse environments - Eremothecium cymbalariae
KEGG pathway erc01120
Class: Pathway map

[Modules complete in this genome]
Pentose phosphate pathway (Pentose phosphate cycle) (M00004)
Pentose phosphate pathway, oxidative phase, glucose-6P => ribulose-5P (M00006)
Pentose phosphate pathway, non-oxidative phase, fructose-6P => ribose-5P (M00007)
Assimilatory sulfate reduction, sulfate => H2S (M00176)
